Pathway: Metabolic pathways - Proteus terrae subsp. cibarius (part 3 of 8)
KEGG pathway pcib01100
Organism: Proteus terrae subsp. cibarius (Prokaryotes > Bacteria > Enterobacteria > Proteus)
Derived from the reference map by orthology, which does not show that the pathway is active here.

[C5 isoprenoid biosynthesis, non-mevalonate pathway (module M00096, complete in this genome)]
1. D-Glyceraldehyde 3-phosphate + Pyruvate <=> 1-Deoxy-D-xylulose 5-phosphate. Pyruvate + D-Glyceraldehyde 3-phosphate <=> 1-Deoxy-D-xylulose 5-phosphate + CO2 (R05636, EC 2.2.1.7). Catalysed by 1-deoxy-D-xylulose-5-phosphate synthase: F9282_03235.
2. 1-Deoxy-D-xylulose 5-phosphate <=> 2-C-Methyl-D-erythritol 4-phosphate. 2-C-Methyl-D-erythritol 4-phosphate + NADP+ <=> 1-Deoxy-D-xylulose 5-phosphate + NADPH + H+ (R05688, EC 1.1.1.267). Catalysed by 1-deoxy-D-xylulose-5-phosphate reductoisomerase: ispC (F9282_15290).
3. 2-C-Methyl-D-erythritol 4-phosphate <=> 4-(Cytidine 5'-diphospho)-2-C-methyl-D-erythritol. 2-C-Methyl-D-erythritol 4-phosphate + CTP <=> 4-(Cytidine 5'-diphospho)-2-C-methyl-D-erythritol + Diphosphate (R05633, EC 2.7.7.60). Catalysed by 2-C-methyl-D-erythritol 4-phosphate cytidylyltransferase: ispD (F9282_15065).
4. 4-(Cytidine 5'-diphospho)-2-C-methyl-D-erythritol <=> 2-Phospho-4-(cytidine 5'-diphospho)-2-C-methyl-D-erythritol. 4-(Cytidine 5'-diphospho)-2-C-methyl-D-erythritol + ATP <=> 2-Phospho-4-(cytidine 5'-diphospho)-2-C-methyl-D-erythritol + ADP (R05634, EC 2.7.1.148). Catalysed by 4-diphosphocytidyl-2-C-methyl-D-erythritol kinase: ispE (F9282_10235).
5. 2-Phospho-4-(cytidine 5'-diphospho)-2-C-methyl-D-erythritol <=> 2-C-Methyl-D-erythritol 2,4-cyclodiphosphate. 2-Phospho-4-(cytidine 5'-diphospho)-2-C-methyl-D-erythritol <=> 2-C-Methyl-D-erythritol 2,4-cyclodiphosphate + CMP (R05637, EC 4.6.1.12). Catalysed by 2-C-methyl-D-erythritol 2,4-cyclodiphosphate synthase: ispF (F9282_15060).
6. 2-C-Methyl-D-erythritol 2,4-cyclodiphosphate <=> 1-Hydroxy-2-methyl-2-butenyl 4-diphosphate. 2-C-Methyl-D-erythritol 2,4-cyclodiphosphate + 2 Reduced ferredoxin <=> 1-Hydroxy-2-methyl-2-butenyl 4-diphosphate + H2O + 2 Oxidized ferredoxin (R08689, EC 1.17.7.1). Catalysed by (E)-4-hydroxy-3-methylbut-2-enyl-diphosphate synthase: ispG (F9282_12990). Alternatively: 1-Hydroxy-2-methyl-2-butenyl 4-diphosphate + H2O + Oxidized flavodoxin <=> 2-C-Methyl-D-erythritol 2,4-cyclodiphosphate + Reduced flavodoxin (R10859, EC 1.17.7.3). Catalysed by (E)-4-hydroxy-3-methylbut-2-enyl-diphosphate synthase: ispG.
7. 1-Hydroxy-2-methyl-2-butenyl 4-diphosphate <=> Isopentenyl diphosphate. 1-Hydroxy-2-methyl-2-butenyl 4-diphosphate + 2 Reduced ferredoxin + 2 H+ <=> Isopentenyl diphosphate + 2 Oxidized ferredoxin + H2O (R05884, EC 1.17.7.4). Catalysed by 4-hydroxy-3-methylbut-2-en-1-yl diphosphate reductase: ispH (F9282_02925).
8. Isopentenyl diphosphate <=> Dimethylallyl diphosphate (R01123, EC 5.3.3.2). Catalysed by isopentenyl-diphosphate Delta-isomerase: F9282_17980.

[Thiamine biosynthesis, prokaryotes, AIR (+ DXP/tyrosine) => TMP/TPP (module M00127, complete in this genome)]
1. Sulfur-carrier protein <=> Adenylyl-[sulfur-carrier protein]. Sulfur-carrier protein + ATP <=> Adenylyl-[sulfur-carrier protein] + Diphosphate (R07459, EC 2.7.7.73). Catalysed by sulfur carrier protein ThiS adenylyltransferase: F9282_18065.
2. Adenylyl-[sulfur-carrier protein] <=> Thiocarboxy-[sulfur-carrier protein]. [Enzyme]-S-sulfanylcysteine + Adenylyl-[sulfur-carrier protein] + Reduced acceptor <=> AMP + Thiocarboxy-[sulfur-carrier protein] + [Enzyme]-cysteine + Acceptor (R07461, EC 2.8.1.4). Catalysed by tRNA uracil 4-sulfurtransferase: thiI (F9282_03250).
3. New starting compound: L-Tyrosine <=> Iminoglycine. L-Tyrosine + S-Adenosyl-L-methionine + Reduced acceptor <=> Iminoglycine + 4-Cresol + 5'-Deoxyadenosine + L-Methionine + Acceptor (R10246, EC 4.1.99.19). Catalysed by 2-iminoacetate synthase: thiH (F9282_18080).
4. 1-Deoxy-D-xylulose 5-phosphate + Iminoglycine + Thiocarboxy-[sulfur-carrier protein] <=> 2-[(2R,5Z)-2-Carboxy-4-methylthiazol-5(2H)-ylidene]ethyl phosphate. 1-Deoxy-D-xylulose 5-phosphate + Iminoglycine + Thiocarboxy-[sulfur-carrier protein] <=> 2-[(2R,5Z)-2-Carboxy-4-methylthiazol-5(2H)-ylidene]ethyl phosphate + Sulfur-carrier protein + 2 H2O (R10247, EC 2.8.1.10). Catalysed by thiazole synthase: F9282_18075.
5. 2-[(2R,5Z)-2-Carboxy-4-methylthiazol-5(2H)-ylidene]ethyl phosphate <=> 2-(2-Carboxy-4-methylthiazol-5-yl)ethyl phosphate. Reaction R09977. No gene is listed for this step.
6. New starting compound: Aminoimidazole ribotide <=> 4-Amino-2-methyl-5-(phosphooxymethyl)pyrimidine. Aminoimidazole ribotide + S-Adenosyl-L-methionine <=> 4-Amino-2-methyl-5-(phosphooxymethyl)pyrimidine + 5'-Deoxyadenosine + L-Methionine + Formate + CO (R03472, EC 4.1.99.17). Catalysed by phosphomethylpyrimidine synthase: thiC (F9282_18055).
7. 4-Amino-2-methyl-5-(phosphooxymethyl)pyrimidine <=> 4-Amino-5-hydroxymethyl-2-methylpyrimidine diphosphate. ATP + 4-Amino-2-methyl-5-(phosphooxymethyl)pyrimidine <=> ADP + 4-Amino-5-hydroxymethyl-2-methylpyrimidine diphosphate (R04509, EC 2.7.4.7). Catalysed by hydroxymethylpyrimidine/phosphomethylpyrimidine kinase: thiD (F9282_11495).
8. 4-Amino-5-hydroxymethyl-2-methylpyrimidine diphosphate + 2-(2-Carboxy-4-methylthiazol-5-yl)ethyl phosphate <=> Thiamin monophosphate. 4-Amino-5-hydroxymethyl-2-methylpyrimidine diphosphate + 2-(2-Carboxy-4-methylthiazol-5-yl)ethyl phosphate <=> Thiamin monophosphate + Diphosphate + CO2 (R10712, EC 2.5.1.3). Catalysed by thiamine-phosphate pyrophosphorylase: thiE (F9282_18060).
9. Thiamin monophosphate <=> Thiamin diphosphate. ATP + Thiamin monophosphate <=> ADP + Thiamin diphosphate (R00617, EC 2.7.4.16). Catalysed by thiamine-monophosphate kinase: thiL (F9282_03195).

[Deoxyribonucleotide biosynthesis, ADP/GDP/CDP/UDP => dATP/dGTP/dCTP/dUTP (module M00053, complete in this genome)]
1. ADP <=> dADP. dADP + Thioredoxin disulfide + H2O <=> Thioredoxin + ADP (R02017, EC 1.17.4.1). Catalysed by ribonucleoside-diphosphate reductase alpha chain: nrdE (F9282_04640), nrdA (F9282_12350); ribonucleoside-diphosphate reductase beta chain: nrdF (F9282_04635), nrdB (F9282_12355).
2. dADP <=> dATP. ATP + dADP <=> ADP + dATP (R01137, EC 2.7.4.6). Catalysed by nucleoside-diphosphate kinase: F9282_13010.
3. New starting compound: GDP <=> dGDP. dGDP + Thioredoxin disulfide + H2O <=> GDP + Thioredoxin (R02019, EC 1.17.4.1). Catalysed by ribonucleoside-diphosphate reductase alpha chain: nrdE, nrdA; ribonucleoside-diphosphate reductase beta chain: nrdF, nrdB.
4. dGDP <=> dGTP. ATP + dGDP <=> ADP + dGTP (R01857, EC 2.7.4.6). Catalysed by nucleoside-diphosphate kinase: F9282_13010.
5. New starting compound: CDP <=> dCDP. dCDP + Thioredoxin disulfide + H2O <=> Thioredoxin + CDP (R02024, EC 1.17.4.1). Catalysed by ribonucleoside-diphosphate reductase alpha chain: nrdE, nrdA; ribonucleoside-diphosphate reductase beta chain: nrdF, nrdB.
6. dCDP <=> dCTP. ATP + dCDP <=> ADP + dCTP (R02326, EC 2.7.4.6). Catalysed by nucleoside-diphosphate kinase: F9282_13010.
7. New starting compound: UDP <=> dUDP. dUDP + Thioredoxin disulfide + H2O <=> Thioredoxin + UDP (R02018, EC 1.17.4.1). Catalysed by ribonucleoside-diphosphate reductase alpha chain: nrdE, nrdA; ribonucleoside-diphosphate reductase beta chain: nrdF, nrdB.
8. dUDP <=> dUTP. ATP + dUDP <=> ADP + dUTP (R02331, EC 2.7.4.6). Catalysed by nucleoside-diphosphate kinase: F9282_13010.

[Gluconeogenesis, oxaloacetate => fructose-6P (module M00003, complete in this genome)]
1. Oxaloacetate <=> Phosphoenolpyruvate. ATP + Oxaloacetate <=> ADP + Phosphoenolpyruvate + CO2 (R00341, EC 4.1.1.49). Catalysed by phosphoenolpyruvate carboxykinase (ATP): pckA (F9282_19195).
2. Phosphoenolpyruvate <=> 2-Phospho-D-glycerate. 2-Phospho-D-glycerate <=> Phosphoenolpyruvate + H2O (R00658, EC 4.2.1.11). Catalysed by enolase 1/2/3: F9282_03840.
3. 2-Phospho-D-glycerate <=> 3-Phospho-D-glycerate (R01518, EC 5.4.2.11). Catalysed by 2,3-bisphosphoglycerate-dependent phosphoglycerate mutase: gpmA (F9282_05130); 2,3-bisphosphoglycerate-dependent phosphoglycerate mutase: gpmB (F9282_02810).
4. 3-Phospho-D-glycerate <=> 3-Phospho-D-glyceroyl phosphate. ATP + 3-Phospho-D-glycerate <=> ADP + 3-Phospho-D-glyceroyl phosphate (R01512, EC 2.7.2.3). Catalysed by phosphoglycerate kinase: F9282_03905.
5. 3-Phospho-D-glyceroyl phosphate <=> D-Glyceraldehyde 3-phosphate. D-Glyceraldehyde 3-phosphate + Orthophosphate + NAD+ <=> 3-Phospho-D-glyceroyl phosphate + NADH + H+ (R01061, EC 1.2.1.12). Catalysed by glyceraldehyde 3-phosphate dehydrogenase (phosphorylating): gapA (F9282_10750).
6. D-Glyceraldehyde 3-phosphate <=> Glycerone phosphate (R01015, EC 5.3.1.1). Catalysed by triosephosphate isomerase (TIM): tpiA (F9282_00365).
7. Glycerone phosphate + D-Glyceraldehyde 3-phosphate <=> D-Fructose 1,6-bisphosphate. D-Fructose 1,6-bisphosphate <=> Glycerone phosphate + D-Glyceraldehyde 3-phosphate (R01068, EC 4.1.2.13). Catalysed by fructose-bisphosphate aldolase, class II: fbaA (F9282_03910); fructose-bisphosphate aldolase, class I: fbaB (F9282_11490).
8. D-Fructose 1,6-bisphosphate <=> D-Fructose 6-phosphate. D-Fructose 1,6-bisphosphate + H2O <=> D-Fructose 6-phosphate + Orthophosphate (R00762, EC 3.1.3.11). Catalysed by fructose-1,6-bisphosphatase II: glpX (F9282_10915); fructose-1,6-bisphosphatase I: F9282_01345.

[Siroheme biosynthesis, glutamyl-tRNA => siroheme (module M00846, complete in this genome)]
1. L-Glutamyl-tRNA(Glu) <=> (S)-4-Amino-5-oxopentanoate. Reaction R04109 (hemA), as in step 2 of module M00121.
2. (S)-4-Amino-5-oxopentanoate <=> 5-Aminolevulinate. Reaction R02272 (hemL), as in step 3 of module M00121.
3. 5-Aminolevulinate <=> Porphobilinogen. Reaction R00036 (hemB), as in step 4 of module M00121.
4. Porphobilinogen <=> Hydroxymethylbilane. Reaction R00084 (hemC), as in step 5 of module M00121.
5. Hydroxymethylbilane <=> Uroporphyrinogen III. Reaction R03165 (hemD), as in step 6 of module M00121.
6. Uroporphyrinogen III <=> Precorrin 2. 2 S-Adenosyl-L-methionine + Uroporphyrinogen III <=> 2 S-Adenosyl-L-homocysteine + Precorrin 2 (R03194, EC 2.1.1.107). Catalysed by uroporphyrin-III C-methyltransferase / precorrin-2 dehydrogenase / sirohydrochlorin ferrochelatase: cobA (F9282_10610), cobA (F9282_15090); uroporphyrin-III C-methyltransferase: hemX (F9282_01050).
7. Precorrin 2 <=> Sirohydrochlorin. Precorrin 2 + NAD+ <=> Sirohydrochlorin + NADH + H+ (R03947, EC 1.3.1.76). Catalysed by uroporphyrin-III C-methyltransferase / precorrin-2 dehydrogenase / sirohydrochlorin ferrochelatase: cobA.
8. Sirohydrochlorin <=> Siroheme. Siroheme + 2 H+ <=> Fe2+ + Sirohydrochlorin (R02864, EC 4.99.1.4). Catalysed by uroporphyrin-III C-methyltransferase / precorrin-2 dehydrogenase / sirohydrochlorin ferrochelatase: cobA.

[Ubiquinone biosynthesis, O2-independent, prokaryotes, chorismate (+ polyprenyl-PP) => ubiquinol (module M00989, complete in this genome)]
1. Chorismate <=> 4-Hydroxybenzoate. Reaction R01302 (ubiC), as in step 1 of module M00117.
2. 4-Hydroxybenzoate + all-trans-Polyprenyl diphosphate <=> 4-Hydroxy-3-polyprenylbenzoate. Reaction R05000 (F9282_17900), as in step 2 of module M00117.
3. 4-Hydroxy-3-polyprenylbenzoate <=> 2-Polyprenylphenol. Reaction R04985 (ubiD, F9282_12590), as in step 3 of module M00117.
4. 2-Polyprenylphenol <=> 2-Polyprenyl-6-hydroxyphenol. 2-Polyprenylphenol + Prephenate + Acceptor <=> 2-Polyprenyl-6-hydroxyphenol + Phenylpyruvate + CO2 + Reduced acceptor (R13439, EC 1.97.1.15). Catalysed by 2-(all-trans-polyprenyl)phenol 6-hydroxylase (prephenate) UbiU: F9282_01525; 2-(all-trans-polyprenyl)phenol 6-hydroxylase (prephenate) UbiV: F9282_01520.
5. 2-Polyprenyl-6-hydroxyphenol <=> 2-Polyprenyl-6-methoxyphenol. Reaction R08769 (ubiG), as in step 5 of module M00117.
6. 2-Polyprenyl-6-methoxyphenol <=> 2-Methoxy-6-all-trans-polyprenyl-1,4-benzoquinol. 2-Polyprenyl-6-methoxyphenol + Prephenate + Acceptor <=> 2-Methoxy-6-all-trans-polyprenyl-1,4-benzoquinol + Phenylpyruvate + CO2 + Reduced acceptor (R13440, EC 1.97.1.15). Catalysed by 2-(all-trans-polyprenyl)phenol 6-hydroxylase (prephenate) UbiU: F9282_01525; 2-(all-trans-polyprenyl)phenol 6-hydroxylase (prephenate) UbiV: F9282_01520.
7. 2-Methoxy-6-all-trans-polyprenyl-1,4-benzoquinol <=> 5-Methoxy-2-methyl-3-(all-trans-polyprenyl)benzene-1,4-diol. Reaction R09737 (ubiE), as in step 7 of module M00117.
8. 5-Methoxy-2-methyl-3-(all-trans-polyprenyl)benzene-1,4-diol <=> 3-Demethylubiquinol. 5-Methoxy-2-methyl-3-(all-trans-polyprenyl)benzene-1,4-diol + Prephenate + Acceptor <=> 3-Demethylubiquinol + Phenylpyruvate + CO2 + Reduced acceptor (R13441, EC 1.97.1.15). Catalysed by 2-(all-trans-polyprenyl)phenol 6-hydroxylase (prephenate) UbiU: F9282_01525; 2-(all-trans-polyprenyl)phenol 6-hydroxylase (prephenate) UbiV: F9282_01520.
9. 3-Demethylubiquinol <=> Ubiquinol. Reaction R12657 (ubiG), as in step 9 of module M00117.

[PreQ1 biosynthesis, GTP => 7-Aminomethyl-7-deazaguanine (module M00988, complete in this genome)]
1. GTP <=> Formamidopyrimidine nucleoside triphosphate. Reaction R00428 (folE), as in step 1 of module M00126.
2. Formamidopyrimidine nucleoside triphosphate <=> 2,5-Diaminopyrimidine nucleoside triphosphate. Reaction R05046 (folE), as in step 2 of module M00126.
3. 2,5-Diaminopyrimidine nucleoside triphosphate <=> 2,5-Diamino-6-(5'-triphosphoryl-3',4'-trihydroxy-2'-oxopentyl)-amino-4-oxopyrimidine. Reaction R05048 (folE), as in step 3 of module M00126.
4. 2,5-Diamino-6-(5'-triphosphoryl-3',4'-trihydroxy-2'-oxopentyl)-amino-4-oxopyrimidine <=> 7,8-Dihydroneopterin 3'-triphosphate. Reaction R04639 (folE), as in step 4 of module M00126.
5. 7,8-Dihydroneopterin 3'-triphosphate <=> 6-Carboxy-5,6,7,8-tetrahydropterin. 7,8-Dihydroneopterin 3'-triphosphate + H2O <=> 6-Carboxy-5,6,7,8-tetrahydropterin + Acetaldehyde + Triphosphate (R09959, EC 4.1.2.50). Catalysed by 6-pyruvoyltetrahydropterin/6-carboxytetrahydropterin synthase: queD (F9282_15110).
6. 6-Carboxy-5,6,7,8-tetrahydropterin <=> 7-Carboxy-7-carbaguanine. 6-Carboxy-5,6,7,8-tetrahydropterin <=> 7-Carboxy-7-carbaguanine + Ammonia (R10002, EC 4.3.99.3). Catalysed by 7-carboxy-7-deazaguanine synthase: queE (F9282_15115).
7. 7-Carboxy-7-carbaguanine <=> 7-Cyano-7-carbaguanine. 2 ATP + Ammonia + 7-Carboxy-7-carbaguanine <=> 2 AMP + 2 Diphosphate + 7-Cyano-7-carbaguanine (R09978, EC 6.3.4.20). Catalysed by 7-cyano-7-deazaguanine synthase: queC (F9282_03370).
8. 7-Cyano-7-carbaguanine <=> 7-Aminomethyl-7-carbaguanine. 7-Aminomethyl-7-carbaguanine + 2 NADP+ <=> 7-Cyano-7-carbaguanine + 2 NADPH + 2 H+ (R07605, EC 1.7.1.13). Catalysed by 7-cyano-7-deazaguanine reductase: queF (F9282_15370).

[Shikimate pathway, phosphoenolpyruvate + erythrose-4P => chorismate (module M00022, complete in this genome)]
1. Phosphoenolpyruvate + D-Erythrose 4-phosphate <=> 2-Dehydro-3-deoxy-D-arabino-heptonate 7-phosphate. Phosphoenolpyruvate + D-Erythrose 4-phosphate + H2O <=> 2-Dehydro-3-deoxy-D-arabino-heptonate 7-phosphate + Orthophosphate (R01826, EC 2.5.1.54). Catalysed by 3-deoxy-7-phosphoheptulonate synthase: F9282_04475, aroG (F9282_05125), F9282_08425.
2. 2-Dehydro-3-deoxy-D-arabino-heptonate 7-phosphate <=> 3-Dehydroquinate. 2-Dehydro-3-deoxy-D-arabino-heptonate 7-phosphate <=> 3-Dehydroquinate + Orthophosphate (R03083, EC 4.2.3.4). Catalysed by 3-dehydroquinate synthase: aroB (F9282_19250).
3. 3-Dehydroquinate <=> 3-Dehydroshikimate. 3-Dehydroquinate <=> 3-Dehydroshikimate + H2O (R03084, EC 4.2.1.10). Catalysed by 3-dehydroquinate dehydratase II: aroQ (F9282_02390).
4. 3-Dehydroshikimate <=> Shikimate. Shikimate + NADP+ <=> 3-Dehydroshikimate + NADPH + H+ (R02413, EC 1.1.1.25). Catalysed by shikimate dehydrogenase: aroE (F9282_00835).
5. Shikimate <=> Shikimate 3-phosphate. ATP + Shikimate <=> ADP + Shikimate 3-phosphate (R02412, EC 2.7.1.71). Catalysed by shikimate kinase: aroL (F9282_04365), aroK (F9282_19245).
6. Shikimate 3-phosphate <=> 5-O-(1-Carboxyvinyl)-3-phosphoshikimate. Phosphoenolpyruvate + Shikimate 3-phosphate <=> Orthophosphate + 5-O-(1-Carboxyvinyl)-3-phosphoshikimate (R03460, EC 2.5.1.19). Catalysed by 3-phosphoshikimate 1-carboxyvinyltransferase: aroA (F9282_05800).
7. 5-O-(1-Carboxyvinyl)-3-phosphoshikimate <=> Chorismate. 5-O-(1-Carboxyvinyl)-3-phosphoshikimate <=> Chorismate + Orthophosphate (R01714, EC 4.2.3.5). Catalysed by chorismate synthase: aroC (F9282_12685).

[Pyridoxal phosphate biosynthesis, erythrose-4P => pyridoxal-P (module M00124, complete in this genome)]
1. D-Erythrose 4-phosphate <=> 4-Phospho-D-erythronate. D-Erythrose 4-phosphate + NAD+ + H2O <=> 4-Phospho-D-erythronate + NADH + H+ (R01825, EC 1.2.1.72). Catalysed by D-erythrose 4-phosphate dehydrogenase: F9282_03900.
2. 4-Phospho-D-erythronate <=> 2-Oxo-3-hydroxy-4-phosphobutanoate. 4-Phospho-D-erythronate + NAD+ <=> 2-Oxo-3-hydroxy-4-phosphobutanoate + NADH + H+ (R04210, EC 1.1.1.290). Catalysed by erythronate-4-phosphate dehydrogenase: pdxB (F9282_12635).
3. 2-Oxo-3-hydroxy-4-phosphobutanoate <=> O-Phospho-4-hydroxy-L-threonine. O-Phospho-4-hydroxy-L-threonine + 2-Oxoglutarate <=> 2-Oxo-3-hydroxy-4-phosphobutanoate + L-Glutamate (R05085, EC 2.6.1.52). Catalysed by phosphoserine aminotransferase: serC (F9282_05795).
4. O-Phospho-4-hydroxy-L-threonine <=> 2-Amino-3-oxo-4-phosphonooxybutyrate. O-Phospho-4-hydroxy-L-threonine + NAD+ <=> 2-Amino-3-oxo-4-phosphonooxybutyrate + NADH + H+ (R05681, EC 1.1.1.262). Catalysed by 4-hydroxythreonine-4-phosphate dehydrogenase: pdxA (F9282_15550).
5. 2-Amino-3-oxo-4-phosphonooxybutyrate <=> 3-Amino-2-oxopropyl phosphate. 2-Amino-3-oxo-4-phosphonooxybutyrate <=> 3-Amino-2-oxopropyl phosphate + CO2 (R07406, EC 1.1.1.262). Catalysed by 4-hydroxythreonine-4-phosphate dehydrogenase: pdxA.
6. 3-Amino-2-oxopropyl phosphate <=> Pyridoxine phosphate. 3-Amino-2-oxopropyl phosphate + 1-Deoxy-D-xylulose 5-phosphate <=> Pyridoxine phosphate + Orthophosphate + 2 H2O (R05838, EC 2.6.99.2). Catalysed by pyridoxine 5-phosphate synthase: pdxJ (F9282_13195).
7. Pyridoxine phosphate <=> Pyridoxal phosphate. Pyridoxine phosphate + Oxygen <=> Hydrogen peroxide + Pyridoxal phosphate (R00278, EC 1.4.3.5). Catalysed by pyridoxamine 5'-phosphate oxidase: pdxH (F9282_08610).

[UDP-MurNAc biosynthesis, Fru-6P => UDP-MurNAc (module M00995, complete in this genome)]
1. D-Fructose 6-phosphate <=> D-Glucosamine 6-phosphate. L-Glutamine + D-Fructose 6-phosphate <=> L-Glutamate + D-Glucosamine 6-phosphate (R00768, EC 2.6.1.16). Catalysed by glutamine---fructose-6-phosphate transaminase (isomerizing): glmS (F9282_19435).
2. D-Glucosamine 6-phosphate <=> alpha-D-Glucosamine 1-phosphate. alpha-D-Glucosamine 1-phosphate <=> D-Glucosamine 6-phosphate (R02060, EC 5.4.2.10). Catalysed by phosphoglucosamine mutase: glmM (F9282_01430).
3. alpha-D-Glucosamine 1-phosphate <=> N-Acetyl-alpha-D-glucosamine 1-phosphate. Acetyl-CoA + alpha-D-Glucosamine 1-phosphate <=> CoA + N-Acetyl-alpha-D-glucosamine 1-phosphate (R05332, EC 2.3.1.157). Catalysed by bifunctional UDP-N-acetylglucosamine pyrophosphorylase / glucosamine-1-phosphate N-acetyltransferase: glmU (F9282_19430).
4. N-Acetyl-alpha-D-glucosamine 1-phosphate <=> UDP-N-acetyl-alpha-D-glucosamine. UTP + N-Acetyl-alpha-D-glucosamine 1-phosphate <=> Diphosphate + UDP-N-acetyl-alpha-D-glucosamine (R00416, EC 2.7.7.23). Catalysed by bifunctional UDP-N-acetylglucosamine pyrophosphorylase / glucosamine-1-phosphate N-acetyltransferase: glmU.
5. UDP-N-acetyl-alpha-D-glucosamine <=> UDP-N-acetyl-3-(1-carboxyvinyl)-D-glucosamine. Phosphoenolpyruvate + UDP-N-acetyl-alpha-D-glucosamine <=> UDP-N-acetyl-3-(1-carboxyvinyl)-D-glucosamine + Orthophosphate (R00660, EC 2.5.1.7). Catalysed by UDP-N-acetylglucosamine 1-carboxyvinyltransferase: murA (F9282_02550).
6. UDP-N-acetyl-3-(1-carboxyvinyl)-D-glucosamine <=> UDP-N-acetylmuramate. UDP-N-acetylmuramate + NAD+ <=> UDP-N-acetyl-3-(1-carboxyvinyl)-D-glucosamine + NADH + H+ (R03191, EC 1.3.1.98). Catalysed by UDP-N-acetylmuramate dehydrogenase: murB (F9282_00595). Alternatively: UDP-N-acetylmuramate + NADP+ <=> UDP-N-acetyl-3-(1-carboxyvinyl)-D-glucosamine + NADPH + H+ (R03192, EC 1.3.1.98). Catalysed by UDP-N-acetylmuramate dehydrogenase: murB.

[Tryptophan biosynthesis, chorismate => tryptophan (module M00023, complete in this genome)]
1. Chorismate <=> Anthranilate. Chorismate + Ammonia <=> Anthranilate + Pyruvate + H2O (R00985, EC 4.1.3.27). Catalysed by anthranilate synthase component I: F9282_08860; anthranilate synthase component II: F9282_08855. Alternatively: Chorismate + L-Glutamine <=> Anthranilate + Pyruvate + L-Glutamate (R00986, EC 4.1.3.27). Catalysed by anthranilate synthase component I: F9282_08860; anthranilate synthase component II: F9282_08855.
2. Anthranilate <=> N-(5-Phospho-D-ribosyl)anthranilate. N-(5-Phospho-D-ribosyl)anthranilate + Diphosphate <=> Anthranilate + 5-Phospho-alpha-D-ribose 1-diphosphate (R01073, EC 2.4.2.18). Catalysed by anthranilate phosphoribosyltransferase: trpD (F9282_08850).
3. N-(5-Phospho-D-ribosyl)anthranilate <=> 1-(2-Carboxyphenylamino)-1-deoxy-D-ribulose 5-phosphate (R03509, EC 5.3.1.24). Catalysed by indole-3-glycerol phosphate synthase / phosphoribosylanthranilate isomerase: trpCF (F9282_08845).
4. 1-(2-Carboxyphenylamino)-1-deoxy-D-ribulose 5-phosphate <=> Indoleglycerol phosphate. 1-(2-Carboxyphenylamino)-1-deoxy-D-ribulose 5-phosphate <=> Indoleglycerol phosphate + CO2 + H2O (R03508, EC 4.1.1.48). Catalysed by indole-3-glycerol phosphate synthase / phosphoribosylanthranilate isomerase: trpCF.
5. Indoleglycerol phosphate <=> L-Tryptophan. L-Serine + Indoleglycerol phosphate <=> L-Tryptophan + D-Glyceraldehyde 3-phosphate + H2O (R02722, EC 4.2.1.20). Catalysed by tryptophan synthase alpha chain: trpA (F9282_08835); tryptophan synthase beta chain: trpB (F9282_08840).

[De novo pyrimidine biosynthesis, glutamine (+ PRPP) => UMP (module M00051, complete in this genome)]
1. L-Glutamine <=> Carbamoyl phosphate. 2 ATP + L-Glutamine + HCO3- + H2O <=> 2 ADP + Orthophosphate + L-Glutamate + Carbamoyl phosphate (R00575, EC 6.3.5.5). Catalysed by carbamoyl-phosphate synthase large subunit: carB (F9282_02940); carbamoyl-phosphate synthase small subunit: carA (F9282_02935).
2. Carbamoyl phosphate <=> N-Carbamoyl-L-aspartate. Carbamoyl phosphate + L-Aspartate <=> Orthophosphate + N-Carbamoyl-L-aspartate (R01397, EC 2.1.3.2). Catalysed by aspartate carbamoyltransferase catalytic subunit: pyrB (F9282_01590); aspartate carbamoyltransferase regulatory subunit: F9282_01585.
3. N-Carbamoyl-L-aspartate <=> (S)-Dihydroorotate. (S)-Dihydroorotate + H2O <=> N-Carbamoyl-L-aspartate (R01993, EC 3.5.2.3). Catalysed by dihydroorotase: pyrC (F9282_12030).
4. (S)-Dihydroorotate <=> Orotate. (S)-Dihydroorotate + Quinone <=> Orotate + Hydroquinone (R01868, EC 1.3.5.2). Catalysed by dihydroorotate dehydrogenase: pyrD (F9282_05920).
5. Orotate + 5-Phospho-alpha-D-ribose 1-diphosphate <=> Orotidine 5'-phosphate. Orotidine 5'-phosphate + Diphosphate <=> Orotate + 5-Phospho-alpha-D-ribose 1-diphosphate (R01870, EC 2.4.2.10). Catalysed by orotate phosphoribosyltransferase: pyrE (F9282_00075).
6. Orotidine 5'-phosphate <=> UMP. Orotidine 5'-phosphate <=> UMP + CO2 (R00965, EC 4.1.1.23). Catalysed by orotidine-5'-phosphate decarboxylase: pyrF (F9282_08955).

[Glyoxylate cycle (module M00012, complete in this genome)]
1. Acetyl-CoA + Oxaloacetate <=> Citrate. Reaction R00351 (F9282_04990), as in step 1 of module M00009.
2. Citrate <=> cis-Aconitate. Reaction R01325 (acnA, acnB), as in step 2 of module M00009.
3. cis-Aconitate <=> Isocitrate. Reaction R01900 (acnA, acnB), as in step 2 of module M00009.
4. Isocitrate <=> Glyoxylate. Isocitrate <=> Succinate + Glyoxylate (R00479, EC 4.1.3.1). Catalysed by isocitrate/methylisocitrate lyase: aceA (F9282_17955).
5. Acetyl-CoA + Glyoxylate <=> (S)-Malate. (S)-Malate + CoA <=> Acetyl-CoA + H2O + Glyoxylate (R00472, EC 2.3.3.9). Catalysed by malate synthase: aceB (F9282_17960).
6. (S)-Malate <=> Oxaloacetate. Reaction R00342 (mdh), as in step 10 of module M00009.

[Und-P-alpha-L-Ara4N biosynthesis, UDP-Glc => UDP-L-Ara4FN => Und-P-alpha-L-Ara4N (module M00761, complete in this genome)]
1. UDP-glucose <=> UDP-glucuronate. UDP-glucose + H2O + 2 NAD+ <=> UDP-glucuronate + 2 NADH + 2 H+ (R00286, EC 1.1.1.22). Catalysed by UDPglucose 6-dehydrogenase: F9282_00280.
2. UDP-glucuronate <=> UDP-L-Ara4O. UDP-glucuronate + NAD+ <=> UDP-L-Ara4O + CO2 + NADH + H+ (R07658, EC 1.1.1.305). Catalysed by UDP-4-amino-4-deoxy-L-arabinose formyltransferase / UDP-glucuronic acid dehydrogenase (UDP-4-keto-hexauronic acid decarboxylating): arnA (F9282_08350).
3. UDP-L-Ara4O <=> UDP-L-Ara4N. UDP-L-Ara4O + L-Glutamate <=> UDP-L-Ara4N + 2-Oxoglutarate (R07659, EC 2.6.1.87). Catalysed by UDP-4-amino-4-deoxy-L-arabinose-oxoglutarate aminotransferase: arnB (F9282_08340).
4. UDP-L-Ara4N <=> UDP-L-Ara4FN. 10-Formyltetrahydrofolate + UDP-L-Ara4N <=> Tetrahydrofolate + UDP-L-Ara4FN (R07660, EC 2.1.2.13). Catalysed by UDP-4-amino-4-deoxy-L-arabinose formyltransferase / UDP-glucuronic acid dehydrogenase (UDP-4-keto-hexauronic acid decarboxylating): arnA.
5. UDP-L-Ara4FN <=> Undecaprenyl phosphate alpha-L-Ara4FN. UDP-L-Ara4FN + di-trans,poly-cis-Undecaprenyl phosphate <=> Undecaprenyl phosphate alpha-L-Ara4FN + UDP (R07661, EC 2.4.2.53). Catalysed by undecaprenyl-phosphate 4-deoxy-4-formamido-L-arabinose transferase: arnC (F9282_08345).
6. Undecaprenyl phosphate alpha-L-Ara4FN <=> Undecaprenyl phosphate alpha-L-Ara4N. Undecaprenyl phosphate alpha-L-Ara4FN + H2O <=> Undecaprenyl phosphate alpha-L-Ara4N + Formate (R07662, EC 3.5.1.-). Catalysed by undecaprenyl phosphate-alpha-L-ara4FN deformylase: F9282_08355.

[Pyrimidine deoxyribonucleotide biosynthesis, UDP => dTTP (module M00938, complete in this genome)]
1. UDP <=> dUDP. Reaction R02018 (nrdE, nrdA, nrdF, nrdB), as in step 7 of module M00053.
2. dUDP <=> dUTP. Reaction R02331 (F9282_13010), as in step 8 of module M00053.
3. dUTP <=> dUMP. dUTP + H2O <=> dUMP + Diphosphate (R02100, EC 3.6.1.23). Catalysed by dUTP diphosphatase: F9282_00085.
4. dUMP <=> dTMP. dUMP + 5,10-Methylenetetrahydrofolate <=> Dihydrofolate + dTMP (R02101, EC 2.1.1.45). Catalysed by thymidylate synthase: F9282_15485.
5. dTMP <=> dTDP. ATP + dTMP <=> ADP + dTDP (R02094, EC 2.7.4.9). Catalysed by dTMP kinase: F9282_07565.
6. dTDP <=> dTTP. ATP + dTDP <=> ADP + dTTP (R02093, EC 2.7.4.6). Catalysed by nucleoside-diphosphate kinase: F9282_13010.

[Ornithine biosynthesis, glutamate => ornithine (module M00028, complete in this genome)]
1. L-Glutamate <=> N-Acetyl-L-glutamate. Acetyl-CoA + L-Glutamate <=> CoA + N-Acetyl-L-glutamate (R00259, EC 2.3.1.1). Catalysed by amino-acid N-acetyltransferase: F9282_15440.
2. N-Acetyl-L-glutamate <=> N-Acetyl-L-glutamate 5-phosphate. ATP + N-Acetyl-L-glutamate <=> ADP + N-Acetyl-L-glutamate 5-phosphate (R02649, EC 2.7.2.8). Catalysed by acetylglutamate kinase: argB (F9282_00515).
3. N-Acetyl-L-glutamate 5-phosphate <=> N-Acetyl-L-glutamate 5-semialdehyde. N-Acetyl-L-glutamate 5-semialdehyde + Orthophosphate + NADP+ <=> N-Acetyl-L-glutamate 5-phosphate + NADPH + H+ (R03443, EC 1.2.1.38). Catalysed by N-acetyl-gamma-glutamyl-phosphate reductase: argC (F9282_00510).
4. N-Acetyl-L-glutamate 5-semialdehyde <=> N-Acetylornithine. N-Acetylornithine + 2-Oxoglutarate <=> N-Acetyl-L-glutamate 5-semialdehyde + L-Glutamate (R02283, EC 2.6.1.11). Catalysed by acetylornithine/N-succinyldiaminopimelate aminotransferase: F9282_18265.
5. N-Acetylornithine <=> L-Ornithine. N-Acetylornithine + H2O <=> Acetate + L-Ornithine (R00669, EC 3.5.1.16). Catalysed by acetylornithine deacetylase: argE (F9282_00505).

[Guanine ribonucleotide biosynthesis, IMP => GDP,GTP (module M00050, complete in this genome)]
1. IMP <=> Xanthosine 5'-phosphate. IMP + NAD+ + H2O <=> Xanthosine 5'-phosphate + NADH + H+ (R01130, EC 1.1.1.205). Catalysed by IMP dehydrogenase: guaB (F9282_11245).
2. Xanthosine 5'-phosphate <=> GMP. ATP + Xanthosine 5'-phosphate + Ammonia <=> AMP + Diphosphate + GMP (R01230, EC 6.3.5.2). Catalysed by GMP synthase (glutamine-hydrolysing): guaA (F9282_11240). Alternatively: ATP + Xanthosine 5'-phosphate + L-Glutamine + H2O <=> AMP + Diphosphate + GMP + L-Glutamate (R01231, EC 6.3.5.2). Catalysed by GMP synthase (glutamine-hydrolysing): guaA.
3. GMP <=> GDP. ATP + GMP <=> ADP + GDP (R00332, EC 2.7.4.8). Catalysed by guanylate kinase: F9282_18475.
4. GDP <=> GTP. ATP + GDP <=> ADP + GTP (R00330, EC 2.7.4.6). Catalysed by nucleoside-diphosphate kinase: F9282_13010.

[Pyrimidine ribonucleotide biosynthesis, UMP => UDP/UTP,CDP/CTP (module M00052, complete in this genome)]
1. UMP <=> UDP. ATP + UMP <=> ADP + UDP (R00158, EC 2.7.4.22). Catalysed by uridylate kinase: pyrH (F9282_15300).
2. UDP <=> UTP. ATP + UDP <=> ADP + UTP (R00156, EC 2.7.4.6). Catalysed by nucleoside-diphosphate kinase: F9282_13010.
3. UTP <=> CTP. ATP + UTP + Ammonia <=> ADP + Orthophosphate + CTP (R00571, EC 6.3.4.2). Catalysed by CTP synthase: pyrG (F9282_03835). Alternatively: ATP + UTP + L-Glutamine + H2O <=> ADP + Orthophosphate + CTP + L-Glutamate (R00573, EC 6.3.4.2). Catalysed by CTP synthase: pyrG.
4. CTP <=> CDP. ATP + CDP <=> ADP + CTP (R00570, EC 2.7.4.6). Catalysed by nucleoside-diphosphate kinase: F9282_13010.

[ADP-LDmanHep biosynthesis, sedoheptulose-7P => ADP-LDmanHep (module M00064, complete in this genome)]
1. Sedoheptulose 7-phosphate <=> D-glycero-beta-D-manno-Heptose 7-phosphate (R05645, EC 5.3.1.28). Catalysed by D-sedoheptulose 7-phosphate isomerase: lpcA (F9282_04260).
2. D-glycero-beta-D-manno-Heptose 7-phosphate <=> D-glycero-beta-D-manno-Heptose 1,7-bisphosphate. ATP + D-glycero-beta-D-manno-Heptose 7-phosphate <=> ADP + D-glycero-beta-D-manno-Heptose 1,7-bisphosphate (R05646, EC 2.7.1.167). Catalysed by D-beta-D-heptose 7-phosphate kinase / D-beta-D-heptose 1-phosphate adenosyltransferase: hldE (F9282_15670).
3. D-glycero-beta-D-manno-Heptose 1,7-bisphosphate <=> D-glycero-beta-D-manno-Heptose 1-phosphate. D-glycero-beta-D-manno-Heptose 1,7-bisphosphate + H2O <=> D-glycero-beta-D-manno-Heptose 1-phosphate + Orthophosphate (R05647, EC 3.1.3.82). Catalysed by D-glycero-D-manno-heptose 1,7-bisphosphate phosphatase: gmhB (F9282_15170).
4. D-glycero-beta-D-manno-Heptose 1-phosphate <=> ADP-D-glycero-beta-D-manno-heptose. ATP + D-glycero-beta-D-manno-Heptose 1-phosphate <=> Diphosphate + ADP-D-glycero-beta-D-manno-heptose (R05644, EC 2.7.7.70). Catalysed by D-beta-D-heptose 7-phosphate kinase / D-beta-D-heptose 1-phosphate adenosyltransferase: hldE.
